Cardiolipin Biosynthesis CL(10:0/12:0/19:0/a-21:0) (SMP0176626, PW178318)

Organism: Homo sapiens
Category: Metabolite Pathway / Metabolic

Description
Cardiolipin (CL) is an important component of the inner mitochondrial membrane where it constitutes about 20% of the total lipid composition. It is essential for the optimal function of numerous enzymes that are involved in mitochondrial energy metabolism (Wikipedia). Cardiolipin biosynthesis occurs mainly in the mitochondria, but there also exists an alternative synthesis route for CDP-diacylglycerol that takes place in the endoplasmic reticulum. This second route may supplement this pathway. All membrane-localized enzymes are coloured dark green in the image. First, dihydroxyacetone phosphate (or glycerone phosphate) from glycolysis is used by the cytosolic enzyme glycerol-3-phosphate dehydrogenase [NAD(+)] to synthesize sn-glycerol 3-phosphate. Second, the mitochondrial outer membrane enzyme glycerol-3-phosphate acyltransferase esterifies an acyl-group to the sn-1 position of sn-glycerol 3-phosphate to form 1-acyl-sn-glycerol 3-phosphate (lysophosphatidic acid or LPA). Third, the enzyme 1-acyl-sn-glycerol-3-phosphate acyltransferase converts LPA into phosphatidic acid (PA or 1,2-diacyl-sn-glycerol 3-phosphate) by esterifying an acyl-group to the sn-2 position of the glycerol backbone. PA is then transferred to the inner mitochondrial membrane to continue cardiolipin synthesis. Fourth, magnesium-dependent phosphatidate cytidylyltransferase catalyzes the conversion of PA into CDP-diacylglycerol. Fifth, CDP-diacylglycerol--glycerol-3-phosphate 3-phosphatidyltransferase synthesizes phosphatidylglycerophosphate (PGP). Sixth, phosphatidylglycerophosphatase and protein-tyrosine phosphatase dephosphorylates PGP to form phosphatidylglycerol (PG). Last, cardiolipin synthase catalyzes the synthesis of cardiolipin by transferring a phosphatidyl group from a second CDP-diacylglycerol to PG. It requires a divalent metal cation cofactor.

References
PMID 16678169, PMID 21173190, PMID 22409430, PMID 18238778, PMID 24549054, PMID 7772607, PMID 14702039, PMID 17974005